Shewanella_baltica_S32_bc27_testmultiplegenomes (TheMEMOLab/SalmonMicrobialGenomeAtlas_SMGA): Lipopolysaccharide biosynthesis
Organism: Shewanella baltica
30 reactions and 18 genes.

reaction | equation | compartment | EC | gene rule | PMID
GLCTR4r: Glucosyltransferase IV, reversible | phosphate + Sucrose <=> D-Fructose + D-Glucose 1-phosphate | cytosol | - | Shewanella_baltica_S32_bc27__testmultiplegenomes.RAST.CDS.69 | -
GMHEPK: D-glycero-D-manno-heptose 7-phosphate kinase | ATP + D-Glycero-D-manno-heptose 7-phosphate => ADP + D-Glycero-D-manno-heptose 1,7-bisphosphate + H+ | cytosol | - | Shewanella_baltica_S32_bc27__testmultiplegenomes.RAST.CDS.900 or Shewanella_baltica_S32_bc27__testmultiplegenomes.RAST.CDS.900 | -
GMHEPPA: D-glycero-D-manno-heptose 1,7-bisphosphate phosphatase | D-Glycero-D-manno-heptose 1,7-bisphosphate + H2O => D-Glycero-D-manno-heptose 1-phosphate + phosphate | cytosol | - | Shewanella_baltica_S32_bc27__testmultiplegenomes.RAST.CDS.2767 | -
GMHEPAT: D-glycero-D-manno-hepose 1-phosphate adenyltransferase | ATP + D-Glycero-D-manno-heptose 1-phosphate + H+ => ADP-D-glycero-D-manno-heptose + Diphosphate | cytosol | 2.7.7.70 | Shewanella_baltica_S32_bc27__testmultiplegenomes.RAST.CDS.900 or Shewanella_baltica_S32_bc27__testmultiplegenomes.RAST.CDS.900 | -
AGMHE: ADP-D-glycero-D-manno-heptose epimerase | ADP-D-glycero-D-manno-heptose => ADP-L-glycero-D-manno-heptose | cytosol | 5.1.3.20 | - | -
HEPT1: heptosyltransferase I (LPS core synthesis) | ADP-L-glycero-D-manno-heptose + KDO(2)-lipid (A) => ADP + H+ + heptosyl-kdo2-lipidA | cytosol | 2.4 | - | -
HEPT2: heptosyltransferase II (LPS core synthesis) | ADP-L-glycero-D-manno-heptose + heptosyl-kdo2-lipidA => ADP + H+ + heptosyl-heptosyl-kdo2-lipidA | cytosol | 2 | Shewanella_baltica_S32_bc27__testmultiplegenomes.RAST.CDS.4441 | -
HEPK1: LPS heptose kinase I (LPS core synthesis) | ATP + heptosyl-heptosyl-kdo2-lipidA => ADP + H+ + phospho-heptosyl-heptosyl-kdo2-lipidA | cytosol | - | - | -
HEPT3: heptosyltransferase III (LPS core synthesis) | ADP-L-glycero-D-manno-heptose + phospho-heptosyl-heptosyl-kdo2-lipidA => ADP + H+ + heptosyl-phospho-heptosyl-heptosyl-kdo2-lipidA | cytosol | - | - | -
HEPK2: LPS heptose kinase II (LPS core synthesis) | ATP + heptosyl-phospho-heptosyl-heptosyl-kdo2-lipidA => ADP + H+ + phospho-heptosyl-phospho-heptosyl-heptosyl-kdo2-lipidA | cytosol | - | - | -
MOAT3C: 3-deoxy-D-manno-octulosonic acid transferase III (LPS core biosynthesis) | CMP-3-deoxy-D-manno-octulosonate + phospho-heptosyl-phospho-heptosyl-heptosyl-kdo2-lipidA => CMP + H+ + kdo-phospho-heptosyl-phospho-heptosyl-heptosyl-kdo2-lipidA | cytosol | - | - | -
RHAT1: rhamnosyltransferase I (LPS core biosynthesis) | dTDP-L-rhamnose + kdo-phospho-heptosyl-phospho-heptosyl-heptosyl-kdo2-lipidA => dTDP + H+ + inner core oligosaccharide lipid A (E coli) | cytosol | - | - | -
GLCTR1: glucosyltransferase I (LPS core synthesis) | inner core oligosaccharide lipid A (E coli) + UDPglucose => glucosyl-inner core oligosaccharide lipid A + H+ + UDP | cytosol | - | - | -
GALT1: galactosyltransferase I (LPS core synthesis) | glucosyl-inner core oligosaccharide lipid A + UDPglucose => galactosyl-glucosyl-inner core oligosaccharide lipid A + H+ + UDP | cytosol | - | - | -
GLCTR2: glucosyltransferase II (LPS core synthesis) | galactosyl-glucosyl-inner core oligosaccharide lipid A + UDPglucose => glucosyl-galactosyl-glucosyl-inner core oligosaccharide lipid A + H+ + UDP | cytosol | - | - | -
GLCTR3: glucosyltransferase III (LPS core synthesis) | glucosyl-galactosyl-glucosyl-inner core oligosaccharide lipid A + UDPglucose => glucosyl-glucosyl-galactosyl-glucosyl-inner core oligosaccharide lipid A + H+ + UDP | cytosol | - | - | -
HEPT4: heptosyltransferase IV (LPS core synthesis) | ADP-L-glycero-D-manno-heptose + glucosyl-glucosyl-galactosyl-glucosyl-inner core oligosaccharide lipid A => ADP + core oligosaccharide lipid A + H+ | cytosol | 2.4.1.56 | - | -
KDOPSr: 3-deoxy-D-manno-octulosonic-acid 8-phosphate synthease, reversible | D-Arabinose 5-phosphate + H2O + Phosphoenolpyruvate <=> 3-Deoxy-D-manno-octulosonate 8-phosphate + phosphate | cytosol | - | Shewanella_baltica_S32_bc27__testmultiplegenomes.RAST.CDS.3720 | -
KDOPP: 3-deoxy-manno-octulosonate-8-phosphatase | H2O + 3-Deoxy-D-manno-octulosonate 8-phosphate => 3-Deoxy-D-manno-2-octulosonate + phosphate | cytosol | 3.1.3.45 | Shewanella_baltica_S32_bc27__testmultiplegenomes.RAST.CDS.3765 | -
KDOCT2: 3-deoxy-manno-octulosonate cytidylyltransferase | CTP + 3-Deoxy-D-manno-2-octulosonate => CMP-3-deoxy-D-manno-octulosonate + Diphosphate | cytosol | 2.7.7.38 | Shewanella_baltica_S32_bc27__testmultiplegenomes.RAST.CDS.2465 | -
CDOSKT: 3-deoxy-D-manno-octulosonic acid transferase | CMP-3-deoxy-D-manno-octulosonate + KDO-lipid IV(A) <=> CMP + H+ + KDO(2)-lipid IV(A) | cytosol | - | Shewanella_baltica_S32_bc27__testmultiplegenomes.RAST.CDS.4443 | -
EDTXS1: Endotoxin Synthesis (lauroyl transferase) | Dodecanoyl-ACP (n-C12:0ACP) + KDO(2)-lipid IV(A) => acyl carrier protein + KDO(2)-lipid IV(A) with laurate | cytosol | 2.3.1.241 | Shewanella_baltica_S32_bc27__testmultiplegenomes.RAST.CDS.899 | -
EDTXS2: Endotoxin Synthesis (myristoyl transferase) | KDO(2)-lipid IV(A) with laurate + Myristoyl-ACP (n-C14:0ACP) => acyl carrier protein + KDO(2)-lipid (A) | cytosol | 2.3.1.243 | Shewanella_baltica_S32_bc27__testmultiplegenomes.RAST.CDS.1909 | -
MOAT: 3-deoxy-D-manno-octulosonic acid transferase | CMP-3-deoxy-D-manno-octulosonate + 2,3,23-Tetrakis(beta-hydroxymyristoyl)-D-glucosaminyl-1,6-beta-D-glucosamine 1,4-bisphosphate => CMP + H+ + KDO-lipid IV(A) | cytosol | 2.4.99.12 | Shewanella_baltica_S32_bc27__testmultiplegenomes.RAST.CDS.4443 | -
TDPDRRr: dTDP-4-dehydrorhamnose reductase, reversible | dTDP-4-dehydro-6-deoxy-L-mannose(2-) + H+ + NADPH <=> dTDP-L-rhamnose + NADP+ | cytosol | - | Shewanella_baltica_S32_bc27__testmultiplegenomes.RAST.CDS.1494 or Shewanella_baltica_S32_bc27__testmultiplegenomes.RAST.CDS.3989 or Shewanella_baltica_S32_bc27__testmultiplegenomes.RAST.CDS.4434 | -
UHGADA: UDP-3-O-acetylglucosamine deacetylase | H2O + UDP-3-O-(3-hydroxytetradecanoyl)-N-acetylglucosamine => Acetate + UDP-3-O-(3-hydroxytetradecanoyl)-D-glucosamine | cytosol | 3.5.1.108 | Shewanella_baltica_S32_bc27__testmultiplegenomes.RAST.CDS.434 | -
U23GAAT: UDP-3-O-(3-hydroxymyristoyl)glucosamine acyltransferase | (R)-3-Hydroxytetradecanoyl-[acyl-carrier protein] + UDP-3-O-(3-hydroxytetradecanoyl)-D-glucosamine => acyl carrier protein + H+ + UDP-2,3-bis(3-hydroxytetradecanoyl)glucosamine | cytosol | 2.3.1.191 | Shewanella_baltica_S32_bc27__testmultiplegenomes.RAST.CDS.1481 | -
LPADSS: Lipid A disaccaride synthase | 2,3-Bis(3-hydroxytetradecanoyl)-beta-D-glucosaminyl 1-phosphate + UDP-2,3-bis(3-hydroxytetradecanoyl)glucosamine => H+ + Lipid A Disaccharide + UDP | cytosol | 2.4.1.182 | Shewanella_baltica_S32_bc27__testmultiplegenomes.RAST.CDS.1484 | -
TDSK: Tetraacyldisaccharide 4kinase | ATP + Lipid A Disaccharide => ADP + H+ + 2,3,23-Tetrakis(beta-hydroxymyristoyl)-D-glucosaminyl-1,6-beta-D-glucosamine 1,4-bisphosphate | cytosol | 2.7.1.130 | Shewanella_baltica_S32_bc27__testmultiplegenomes.RAST.CDS.1710 | -
USHD: UDP-sugar hydrolase | H2O + UDP-2,3-bis(3-hydroxytetradecanoyl)glucosamine => 2 H+ + 2,3-Bis(3-hydroxytetradecanoyl)-beta-D-glucosaminyl 1-phosphate + UMP | cytosol | 3.6.1.54 | Shewanella_baltica_S32_bc27__testmultiplegenomes.RAST.CDS.1623 | -